One subsystem of EMBL GEMs Muribaculum intestinale YL27, a genome-scale metabolic model of Muribaculum intestinale YL27: 4 reactions and 6 genes.
The model file names no subsystems; reactions are grouped by the subsystem or pathway that their identifiers have in BiGG, VMH, KEGG or MetaCyc, so a group may be only a fragment of its pathway.

1. Acetate kinase, EC 2.7.2.15
   Acetate + ATP <-> Acetyl phosphate + ADP  (cytosol)
   Genes: purT [WP_068959936_1] or A4V02_RS06815 [WP_068960772_1]

2. Phosphotransacetylase, EC 2.3.1.8
   Acetyl-CoA + Phosphate <-> Acetyl phosphate + CoA  (cytosol)
   Genes: pta [WP_068960771_1]

3. D-Lactaldehyde NAD+ oxidoreductase (glutathione-formylating)
   Reduced glutathione + D-Lactaldehyde + NAD+ <-> H+ + (R)-S-Lactoylglutathione + NADH  (cytosol)

4. Oxaloacetate decarboxylase, EC 4.1.1.3
   H+ + Oxaloacetate -> CO2 + Pyruvate  (cytosol)
   Genes: A4V02_RS02390 [WP_068960062_1] or A4V02_RS05090 [WP_068960499_1] or (A4V02_RS02390 [WP_068960062_1] and A4V02_RS00510 [WP_068961942_1])

Subsystem: Pyruvate metabolism